iJL208 with inactive CHTNDAe (jclachance/iJL208): Alternate Carbon Metabolism
Organism: an organism or community that the file does not name
11 reactions and 13 genes.

1. Beta-fructofuranosidase, EC 3.2.1.26
   H2O + Sucrose 6-phosphate → D-Fructose + D-Glucose 6-phosphate  (cytosol)
   Genes: Mfl515 or Mfl526

2. hexokinase (D-fructose:ATP), EC 2.7.1.1, 2.7.1.4
   ATP + D-Fructose → ADP + D-Fructose 6-phosphate + H+  (cytosol)
   Genes: Mfl514

3. CHTDNAe
   Chitin monomer C8H13NO5 + 3 H2O → 3 Acetate + Chitosan C6H11NO4 + 3 H+  (extracellular space)
   Genes: Mfl558 Closed in the default model.

4. CHTONASEe
   Chitosan C6H11NO4 + 2 H2O ⇌ 3 D-Glucosamine  (extracellular space)
   Genes: Mfl347 or Mfl446

5. Putative dihydropteridine reductase, bounds at 0, EC 1.5.1.34
   6,7-Dihydropteridine + 3 H+ + NADPH → NADP+ + 5,6,7,8-tetrahydropteridine  (cytosol)
   Genes: Mfl289 Closed in the default model.

6. Glucosamine-6-phosphate deaminase, EC 3.5.99.6
   D-Glucosamine 6-phosphate + H2O → D-Fructose 6-phosphate + Ammonium  (cytosol)
   Genes: Mfl031

7. Phosphopentomutase 2 (deoxyribose), EC 5.4.2.7
   2-Deoxy-D-ribose 1-phosphate ⇌ 2-Deoxy-D-ribose 5-phosphate  (cytosol)
   Genes: Mfl120

8. deoxyribose-phosphate aldolase, EC 4.1.2.4
   2-Deoxy-D-ribose 5-phosphate → Acetaldehyde + Glyceraldehyde 3-phosphate  (cytosol)
   Genes: Mfl121 or Mfl639

9. ribokinase, EC 2.7.1.15
   ATP + D-Ribose → ADP + H+ + alpha-D-Ribose 5-phosphate  (cytosol)
   Genes: rbsK [Mfl642]

10. Phosphopentomutase, EC 5.4.2, 5.4.2.2, 5.4.2.7
   alpha-D-Ribose 5-phosphate ⇌ alpha-D-Ribose 1-phosphate  (cytosol)
   Genes: Mfl120

11. trehalose-6-phosphate hydrolase, EC 3.2.1.122, 3.2.1.93
   H2O + alpha,alpha'-Trehalose 6-phosphate → D-Glucose 6-phosphate + D-Glucose  (cytosol)
   Genes: Mfl499